One subsystem of EMBL GEMs Acidovorax caeni R 24608, a genome-scale metabolic model of Acidovorax caeni R 24608: 141 reactions and 126 genes.
The model file names no subsystems; reactions are grouped by the subsystem or pathway that their identifiers have in BiGG, VMH, KEGG or MetaCyc, so a group may be only a fragment of its pathway.

1. 4-amino-4-deoxychorismate synthase, EC 2.6.1.85
   Chorismate + L-Glutamine → 4-amino-4-deoxychorismate + L-Glutamate  (cytosol)
   Genes: WP_082366496.1

2. 4-aminobenzoate synthase, EC 4.1.3.38
   4-amino-4-deoxychorismate → 4-Aminobenzoate + H+ + Pyruvate  (cytosol)
   Genes: WP_054256589.1 or WP_082366496.1

3. 1-deoxy-D-xylulose 5-phosphate synthase, EC 2.2.1.7
   Glyceraldehyde 3-phosphate + H+ + Pyruvate → CO2 + 1-deoxy-D-xylulose 5-phosphate  (cytosol)
   Genes: WP_054257862.1

4. 1-deoxy-D-xylulose reductoisomerase, EC 1.1.1.267
   1-deoxy-D-xylulose 5-phosphate + H+ + NADPH → 2-C-methyl-D-erythritol 4-phosphate + NADP+  (cytosol)
   Genes: WP_054255346.1

5. 2-C-methyl-D-erythritol 4-phosphate cytidylyltransferase, EC 2.7.7.60
   2-C-methyl-D-erythritol 4-phosphate + CTP + H+ → 4-(cytidine 5'-diphospho)-2-C-methyl-D-erythritol + Diphosphate  (cytosol)
   Genes: WP_054257665.1

6. 4-(cytidine 5'-diphospho)-2-C-methyl-D-erythritol kinase, EC 2.7.1.148
   4-(cytidine 5'-diphospho)-2-C-methyl-D-erythritol + ATP → 2-phospho-4-(cytidine 5'-diphospho)-2-C-methyl-D-erythritol + ADP + H+  (cytosol)
   Genes: WP_054254619.1

7. 2-C-methyl-D-erythritol 2,4-cyclodiphosphate synthase, EC 4.6.1.12
   2-phospho-4-(cytidine 5'-diphospho)-2-C-methyl-D-erythritol → 2-C-methyl-D-erythritol 2,4-cyclodiphosphate + CMP  (cytosol)
   Genes: WP_054257666.1

8. 2C-methyl-D-erythritol 2,4 cyclodiphosphate dehydratase
   2-C-methyl-D-erythritol 2,4-cyclodiphosphate + NADH → 1-hydroxy-2-methyl-2-(E)-butenyl 4-diphosphate + H2O + NAD+  (cytosol)
   Genes: WP_082366533.1

9. 1-hydroxy-2-methyl-2-(E)-butenyl 4-diphosphate reductase (dmpp), EC 1.17.1.2
   H+ + 1-hydroxy-2-methyl-2-(E)-butenyl 4-diphosphate + NADH → Dimethylallyl diphosphate + H2O + NAD+  (cytosol)
   Genes: WP_054255763.1 or WP_054257637.1

10. Dimethylallyltranstransferase, EC 2.5.1.1
   Dimethylallyl diphosphate + Isopentenyl diphosphate → Geranyl diphosphate + Diphosphate  (cytosol)
   Genes: WP_054257863.1

11. Geranyltranstransferase, EC 2.5.1.10
   Geranyl diphosphate + Isopentenyl diphosphate → Farnesyl diphosphate + Diphosphate  (cytosol)
   Genes: WP_054257352.1 or WP_054257863.1

12. Heme O synthase, EC 2.5.1.-
   Farnesyl diphosphate + H2O + Protoheme → Heme O + Diphosphate  (cytosol)
   Genes: WP_054255537.1

13. Octaprenyl pyrophosphate synthase, EC 2.5.1.90
   Farnesyl diphosphate + 5 Isopentenyl diphosphate → All-trans-Octaprenyl diphosphate + 5 Diphosphate  (cytosol)
   Genes: WP_054254761.1

14. 1,4-dihydroxy-2-naphthoate octaprenyltransferase
   1,4-Dihydroxy-2-naphthoate + All-trans-Octaprenyl diphosphate → 2-Demethylmenaquinone 8 + CO2 + H+ + Diphosphate  (cytosol)
   Genes: WP_054255602.1

15. S-adenosylmethione:2-demethylmenaquinone methyltransferase
   2-Demethylmenaquinone 8 + S-Adenosyl-L-methionine → S-Adenosyl-L-homocysteine + H+ + Menaquinone 8  (cytosol)
   Genes: WP_054254646.1 or WP_054256255.1

16. L-aspartate oxidase
   L-Aspartate + Menaquinone 8 → H+ + Iminoaspartate + Menaquinol 8  (cytosol)
   Genes: WP_054254599.1

17. Quinolinate synthase, EC 2.5.1.72
   Dihydroxyacetone phosphate + Iminoaspartate → 2 H2O + Phosphate + Quinolinate  (cytosol)
   Genes: WP_054255496.1

18. Nicotinate-nucleotide diphosphorylase (carboxylating), EC 2.4.2.19
   2 H+ + 5-Phospho-alpha-D-ribose 1-diphosphate + Quinolinate → CO2 + Nicotinate D-ribonucleotide + Diphosphate  (cytosol)
   Genes: WP_082366495.1

19. 1,4-dihydroxy-2-naphthoate octaprenyltransferase, EC 2.5.1.74
   1,4-Dihydroxy-2-naphthoate + H+ + All-trans-Octaprenyl diphosphate → 2-Demethylmenaquinol 8 + CO2 + Diphosphate  (cytosol)
   Genes: WP_054255602.1

20. S-adenosylmethione:2-demthylmenaquinole methyltransferase (menaquinone 8), EC 2.1.1.163
   2-Demethylmenaquinol 8 + S-Adenosyl-L-methionine → S-Adenosyl-L-homocysteine + H+ + Menaquinol 8  (cytosol)
   Genes: WP_054254646.1

21. Hydroxybenzoate octaprenyltransferase, EC 2.5.1.39
   4-Hydroxybenzoate + All-trans-Octaprenyl diphosphate → 3-Octaprenyl-4-hydroxybenzoate + Diphosphate  (cytosol)
   Genes: WP_054257995.1

22. Octaprenyl-hydroxybenzoate decarboxylase, EC 4.1.1.98
   3-Octaprenyl-4-hydroxybenzoate + H+ → 2-Octaprenylphenol + CO2  (cytosol)
   Genes: WP_054256625.1 or WP_054256635.1 or (WP_054256625.1 and WP_054256635.1)

23. 2-Octaprenylphenol hydroxylase
   2-Octaprenylphenol + 0.5 O2 → 2-Octaprenyl-6-hydroxyphenol  (cytosol)
   Genes: WP_054254643.1

24. Undecaprenyl diphosphate synthase, EC 2.5.1, 2.5.1.31, 2.5.1.
   Farnesyl diphosphate + 8 Isopentenyl diphosphate → 8 Diphosphate + Undecaprenyl diphosphate  (cytosol)
   Genes: WP_054255348.1

25. 1-hydroxy-2-methyl-2-(E)-butenyl 4-diphosphate reductase (ipdp), EC 1.17.1.2
   H+ + 1-hydroxy-2-methyl-2-(E)-butenyl 4-diphosphate + NADH → H2O + Isopentenyl diphosphate + NAD+  (cytosol)
   Genes: WP_054255763.1 or WP_054257637.1

26. Pyridoxine 5'-phosphate synthase
   1-deoxy-D-xylulose 5-phosphate + NAD+ + O-Phospho-4-hydroxy-L-threonine → CO2 + H+ + 2 H2O + NADH + Pyridoxine 5'-phosphate + Phosphate  (cytosol)

27. Pyridoxine 5'-phosphate oxidase, EC 1.4.3.5
   O2 + Pyridoxine 5'-phosphate → Hydrogen peroxide + Pyridoxal 5'-phosphate  (cytosol)
   Genes: WP_054255375.1 or WP_054256868.1

28. D-alanine transaminase
   D-Alanine + Pyridoxal 5'-phosphate → Pyridoxamine 5'-phosphate + Pyruvate  (cytosol)
   Genes: WP_054257268.1

29. Hypothetical enyme, EC 3.1.3.74
   H2O + Pyridoxamine 5'-phosphate → Phosphate + Pyridoxamine  (cytosol)

30. Pyridoxamine kinase, EC 2.7.1.35
   ATP + Pyridoxamine → ADP + H+ + Pyridoxamine 5'-phosphate  (cytosol)
   Genes: WP_054256091.1

31. Pyridoxamine 5'-phosphate oxidase, EC 1.4.3.5
   H2O + O2 + Pyridoxamine 5'-phosphate → Hydrogen peroxide + Ammonium + Pyridoxal 5'-phosphate  (cytosol)
   Genes: WP_054255375.1 or WP_054256868.1

32. Alanine transaminase
   L-Alanine + Pyridoxal 5'-phosphate → Pyridoxamine 5'-phosphate + Pyruvate  (cytosol)
   Genes: WP_054257268.1

33. Pyridoxal 5-phosphate phosphatase, EC 3.1.3.74
   H2O + Pyridoxal 5'-phosphate → Phosphate + Pyridoxal  (cytosol)
   Genes: WP_054256091.1

34. Pyridoxal kinase, EC 2.7.1.35
   ATP + Pyridoxal → ADP + H+ + Pyridoxal 5'-phosphate  (cytosol)
   Genes: WP_054256091.1

35. Pyridoxine 5-phosphate phosphatase, EC 3.1.3.74
   H2O + Pyridoxine 5'-phosphate → Phosphate + Pyridoxine  (cytosol)
   Genes: WP_054256091.1

36. Pyridoxine kinase, EC 2.7.1.35
   ATP + Pyridoxine → ADP + H+ + Pyridoxine 5'-phosphate  (cytosol)
   Genes: WP_054256091.1

37. Thiazole phosphate synthesis
   ATP + L-Cysteine + 1-deoxy-D-xylulose 5-phosphate + L-Tyrosine → 4-Methyl-5-(2-phosphoethyl)-thiazole + L-Alanine + AMP + CO2 + H+ + H2O + Diphosphate + 4-Hydroxy-benzyl alcohol  (cytosol)
   Genes: WP_054255663.1 or WP_054255665.1 or WP_054256168.1

38. Thiamine-phosphate diphosphorylase, EC 2.5.1.3
   2-Methyl-4-amino-5-hydroxymethylpyrimidine diphosphate + 4-Methyl-5-(2-phosphoethyl)-thiazole + H+ → Diphosphate + Thiamin monophosphate  (cytosol)
   Genes: WP_054255662.1 or WP_054255710.1

39. Thiamine-phosphate kinase, EC 2.7.4.16
   ATP + Thiamin monophosphate → ADP + Thiamine diphosphate  (cytosol)
   Genes: WP_054256168.1

40. Thiamin pyrophosphatase, EC 3.6.1.15
   H2O + Thiamine diphosphate → H+ + Phosphate + Thiamin monophosphate  (cytosol)
   Genes: WP_054255270.1

41. Dihydrofolate synthase, EC 6.3.2.17
   ATP + Dihydropteroate + L-Glutamate → ADP + 7,8-Dihydrofolate + H+ + Phosphate  (cytosol)
   Genes: WP_054255691.1

42. Dihydrofolate reductase, EC 1.5.1.3
   7,8-Dihydrofolate + H+ + NADPH ⇌ NADP+ + 5,6,7,8-Tetrahydrofolate  (cytosol)
   Genes: WP_054257822.1

43. Gamma-glutamylcysteine synthetase, EC 6.3.2.2
   ATP + L-Cysteine + L-Glutamate → ADP + Gamma-L-Glutamyl-L-cysteine + H+ + Phosphate  (cytosol)
   Genes: WP_054257075.1

44. Glutathione synthetase, EC 6.3.2.3
   ATP + Gamma-L-Glutamyl-L-cysteine + Glycine → ADP + Reduced glutathione + H+ + Phosphate  (cytosol)
   Genes: WP_054255264.1

45. Formaldehyde glutathione ligase (spontaneous), EC 4.4.1.22
   Formaldehyde + Reduced glutathione ⇌ Hydroxymethylglutathione  (cytosol)
   Genes: none (spontaneous)

46. Formaldehyde dehydrogenase, EC 1.1.1, 1.1.1.284
   Hydroxymethylglutathione + NAD+ ⇌ S-Formylglutathione + H+ + NADH  (cytosol)
   Genes: WP_054255035.1

47. S-Formylglutathione hydralase, EC 3.1.2.12
   S-Formylglutathione + H2O → Formate + Reduced glutathione + H+  (cytosol)
   Genes: WP_054255034.1

48. Glutathione oxidoreductase, EC 1.8.1.7
   Oxidized glutathione + H+ + NADPH ⇌ 2 Reduced glutathione + NADP+  (cytosol)

49. Glutamyl-tRNA synthetase, EC 6.1.1.24
   ATP + L-Glutamate + TRNA (Glu) → AMP + L-Glutamyl-tRNA(Glu) + Diphosphate  (cytosol)
   Genes: WP_054255045.1 or WP_054255686.1

50. Glutamyl-tRNA reductase, EC 1.2.1.70
   L-Glutamyl-tRNA(Glu) + H+ + NADPH → L-Glutamate 1-semialdehyde + NADP+ + TRNA (Glu)  (cytosol)
   Genes: WP_054254656.1

51. Glutamate-1-semialdehyde aminotransferase, EC 5.4.3.8
   L-Glutamate 1-semialdehyde ⇌ 5-Amino-4-oxopentanoate  (cytosol)
   Genes: WP_054255500.1

52. Porphobilinogen synthase, EC 4.2.1.24
   2 5-Amino-4-oxopentanoate → H+ + 2 H2O + Porphobilinogen  (cytosol)
   Genes: WP_054257621.1

53. Hydroxymethylbilane synthase, EC 4.3.1.8
   H2O + 4 Porphobilinogen → Hydroxymethylbilane + 4 Ammonium  (cytosol)
   Genes: WP_054257877.1

54. Uroporphyrinogen-III synthase, EC 4.2.1.75
   Hydroxymethylbilane → H2O + Uroporphyrinogen III  (cytosol)
   Genes: WP_054257878.1

55. Uroporphyrinogen methyltransferase, EC 2.1.1.107
   2 S-Adenosyl-L-methionine + Uroporphyrinogen III → 2 S-Adenosyl-L-homocysteine + Dihydrosirohydrochlorin + H+  (cytosol)
   Genes: WP_015061188.1 or WP_054254944.1 or WP_054255292.1 or WP_054257879.1

56. Sirohydrochlorin dehydrogenase (NAD), EC 1.3.1.76
   Dihydrosirohydrochlorin + NAD+ → H+ + NADH + Sirohydrochlorin  (cytosol)
   Genes: WP_054254944.1 or WP_054255292.1

57. Sirohydrochlorin ferrochelatase, EC 4.99.1.4
   Fe2+ + Sirohydrochlorin → 3 H+ + Siroheme  (cytosol)
   Genes: WP_054254944.1 or WP_054255292.1

58. Uroporphyrinogen decarboxylase (uroporphyrinogen III), EC 4.1.1.37
   4 H+ + Uroporphyrinogen III → 4 CO2 + Coproporphyrinogen III  (cytosol)
   Genes: WP_054257167.1

59. Coproporphyrinogen oxidase (O2 required), EC 1.3.3.3
   Coproporphyrinogen III + 2 H+ + O2 → 2 CO2 + 2 H2O + Protoporphyrinogen IX  (cytosol)
   Genes: WP_054255310.1

60. Protoporphyrinogen oxidase (aerobic), EC 1.3.3.4
   1.5 O2 + Protoporphyrinogen IX → 3 H2O + Protoporphyrin  (cytosol)
   Genes: WP_054254759.1 or WP_054255228.1 or WP_054258035.1

61. Ferrochelatase, EC 4.99.1.1
   Fe2+ + Protoporphyrin → 2 H+ + Protoheme  (cytosol)
   Genes: WP_054257370.1

62. Oxygen Independent coproporphyrinogen-III oxidase, EC 1.3.99.22
   2 S-Adenosyl-L-methionine + Coproporphyrinogen III → 2 CO2 + 2 5'-Deoxyadenosine + 2 L-Methionine + Protoporphyrinogen IX  (cytosol)
   Genes: WP_054255568.1 or WP_054256716.1

63. 5'-deoxyadenosine nuclosidase
   5'-Deoxyadenosine + H2O → 5'-deoxyribose + Adenine  (cytosol)
   Genes: WP_054255206.1

64. O-Phospho-4-hydroxy-L-threonine:2-oxoglutarate aminotransferase, EC 2.6.1.52
   L-Glutamate + 2-Oxo-3-hydroxy-4-phosphobutanoate ⇌ 2-Oxoglutarate + O-Phospho-4-hydroxy-L-threonine  (cytosol)
   Genes: WP_054255759.1

65. 4-amino-2-methyl-5-phosphomethylpyrimidine synthetase
   5-amino-1-(5-phospho-D-ribosyl)imidazole + H2O → 4-Amino-2-methyl-5-phosphomethylpyrimidine + 2 Formate + 4 H+  (cytosol)
   Genes: WP_054255399.1

66. Phosphomethylpyrimidine kinase, EC 2.7.4.7
   4-Amino-2-methyl-5-phosphomethylpyrimidine + ATP → 2-Methyl-4-amino-5-hydroxymethylpyrimidine diphosphate + ADP  (cytosol)
   Genes: WP_054255501.1 or WP_054255662.1

67. 2-Methyl-4-amino-5-hydroxymethylpyrimidine diphosphatase
   2-Methyl-4-amino-5-hydroxymethylpyrimidine diphosphate + H2O → 4-Amino-2-methyl-5-phosphomethylpyrimidine + H+ + Phosphate  (cytosol)
   Genes: WP_054255270.1

68. 4-amino-2-methyl-5-phosphomethylpyrimidine synthetase
   5-amino-1-(5-phospho-D-ribosyl)imidazole + H2O + NAD+ → 4-Amino-2-methyl-5-phosphomethylpyrimidine + 2 Formate + 3 H+ + NADH  (cytosol)
   Genes: WP_054255399.1

69. Aspartate 1-decarboxylase, EC 4.1.1.15
   L-Aspartate + H+ → Beta-Alanine + CO2  (cytosol)
   Genes: WP_054254601.1

70. Pantothenate synthase, EC 6.3.2.1
   Beta-Alanine + ATP + (R)-Pantoate → AMP + H+ + (R)-Pantothenate + Diphosphate  (cytosol)
   Genes: WP_054255491.1

71. Pantothenate kinase, EC 2.7.1.33
   ATP + (R)-Pantothenate → D-4'-Phosphopantothenate + ADP + H+  (cytosol)
   Genes: WP_054256306.1

72. Phosphopantothenate-cysteine ligase, EC 6.3.2.5
   D-4'-Phosphopantothenate + CTP + L-Cysteine → N-((R)-4-Phosphopantothenoyl)-L-cysteine + CMP + H+ + Diphosphate  (cytosol)
   Genes: WP_054254984.1

73. Phosphopantothenoylcysteine decarboxylase, EC 4.1.1.36
   N-((R)-4-Phosphopantothenoyl)-L-cysteine + H+ → CO2 + Pantetheine 4'-phosphate  (cytosol)
   Genes: WP_054254984.1

74. Pantetheine-phosphate adenylyltransferase, EC 2.7.7.3
   ATP + H+ + Pantetheine 4'-phosphate → Dephospho-CoA + Diphosphate  (cytosol)
   Genes: WP_054255426.1 or WP_054257966.1

75. Dephospho-CoA kinase, EC 2.7.1.24
   ATP + Dephospho-CoA → ADP + CoA + H+  (cytosol)
   Genes: WP_082366453.1

76. L-aspartate oxidase
   L-Aspartate + Ubiquinone-8 → H+ + Iminoaspartate + Ubiquinol-8  (cytosol)
   Genes: WP_054254599.1

77. L-aspartate oxidase, EC 1.5.99
   L-Aspartate + Fumarate → H+ + Iminoaspartate + Succinate  (cytosol)
   Genes: WP_054254599.1

78. L-aspartate oxidase, EC 1.4.3.16
   L-Aspartate + O2 → H+ + Hydrogen peroxide + Iminoaspartate  (cytosol)
   Genes: WP_054254599.1

79. Biotin synthase (ala-L producing)
   L-Cysteine + Dethiobiotin → L-Alanine + Biotin + 2 H+  (cytosol)
   Genes: WP_054256042.1

80. Biotin synthase, EC 2.8.1.6
   Dethiobiotin + 2 Sulfur ⇌ Biotin + Hydrogen sulfide  (cytosol)

81. Biotin synthase, EC 2.8.1.6
   S-Adenosyl-L-methionine + Dethiobiotin + Sulfur → Biotin + 5'-Deoxyadenosine + H+ + L-Methionine  (cytosol)
   Genes: WP_054256042.1

82. Cobinamide adenyltransferase, EC 2.5.1.17
   ATP + Cobinamide + H+ ⇌ Adenosyl cobinamide + Inorganic triphosphate  (cytosol)
   Genes: WP_054256748.1

83. Cob(I)alamin adenosyltransferase, EC 2.5.1.17
   ATP + Cob(I)alamin + H+ ⇌ Adenosylcobalamin + Inorganic triphosphate  (cytosol)
   Genes: WP_054256748.1

84. Cobinamide adenyltransferase
   ATP + Cobinamide + H2O → Adenosyl cobinamide + Phosphate + Diphosphate  (cytosol)
   Genes: WP_054256748.1

85. Cob(I)alamin adenosyltransferase, EC 2.5.1.17
   ATP + Cob(I)alamin + H2O → Adenosylcobalamin + Phosphate + Diphosphate  (cytosol)
   Genes: WP_054256748.1

86. Cyclic pyranopterin monophosphate synthase, EC 4.1.99.18
   GTP + H2O → Cyclic pyranopterin monophosphate + Diphosphate  (cytosol)
   Genes: WP_054255167.1 and WP_054257246.1

87. Molybdopterin synthase
   Cyclic pyranopterin monophosphate + Cu2+ + 2 MoaD Protein with thiocarboxylate → 5 H+ + 2 MoaD Protein with carboxylate + Molybdopterin  (cytosol)
   Genes: WP_054254838.1 and WP_054254841.1

88. Molybdopterin synthase sulfurylase
   ATP + H+ + MoaD Protein with carboxylate → MoaD Protein with bound AMP + Diphosphate  (cytosol)
   Genes: WP_054255484.1 or WP_082366557.1

89. MoaD sulfuration (nadh, assumed)
   IscS with bound sulfur + MoaD Protein with bound AMP + NADH → AMP + IscS sulfur acceptor protein + MoaD Protein with thiocarboxylate + NAD+  (cytosol)
   Genes: WP_054254841.1 and WP_054255014.1

90. ISC Cysteine desulfuration
   L-Cysteine + IscS sulfur acceptor protein → L-Alanine + IscS with bound sulfur  (cytosol)
   Genes: WP_054255014.1

91. ISC [2Fe-2S] regeneration
   [2Fe-1S] desulfurated iron-sulfur cluster + IscS with bound sulfur + IscU scaffold protein → 4 H+ + IscS sulfur acceptor protein + IscU with bound [2Fe-2S] cluster  (cytosol)
   Genes: WP_054255013.1 and WP_054255014.1

92. ISC [2Fe-2S] Synthesis II
   FADH2 + 2 Fe2+ + 2 IscS with bound sulfur + IscU with bound [2Fe-2S] cluster → FAD + 6 H+ + 2 IscS sulfur acceptor protein + IscU with two bound [2Fe-2S] clusters  (cytosol)
   Genes: WP_054255013.1 and WP_054255014.1 and WP_054256996.1

93. ISC [4Fe-4S] Reduction
   FADH2 + 2 H+ + IscU with two bound [2Fe-2S] clusters → FAD + IscU with bound [4Fe-4S] cluster  (cytosol)
   Genes: WP_054255013.1

94. ISC [4Fe-4S] Transfer
   4 H+ + IscU with bound [4Fe-4S] cluster → [4Fe-4S] iron-sulfur cluster + IscU scaffold protein  (cytosol)
   Genes: WP_054255012.1 and WP_054255013.1

95. Iron-sulfur cluster damage (peroxide, spontaneous)
   2 [4Fe-4S] iron-sulfur cluster + 2 H+ + Hydrogen peroxide → 2 [3Fe-4S] damaged iron-sulfur cluster + 2 Fe3+ + 2 H2O  (cytosol)
   Genes: none (spontaneous)

96. Iron-sulfur cluster repair
   [3Fe-4S] damaged iron-sulfur cluster + Fe2+ → [4Fe-4S] iron-sulfur cluster  (cytosol)
   Genes: WP_054257757.1

97. Lipoate synthase
   [4Fe-4S] iron-sulfur cluster + 2 S-Adenosyl-L-methionine + H+ + NAD+ + Octanoate (protein bound) → [2Fe-2S] iron-sulfur cluster + 2 5'-Deoxyadenosine + 2 Fe2+ + Lipoate (protein bound) + 2 L-Methionine + NADH  (cytosol)
   Genes: WP_054256074.1

98. Biotin synthase
   [2Fe-2S] iron-sulfur cluster + S-Adenosyl-L-methionine + Dethiobiotin → [2Fe-1S] desulfurated iron-sulfur cluster + Biotin + 5'-Deoxyadenosine + H+ + L-Methionine  (cytosol)
   Genes: WP_054256042.1

99. ISC [2Fe-2S] Transfer
   4 H+ + IscU with bound [2Fe-2S] cluster → [2Fe-2S] iron-sulfur cluster + IscU scaffold protein  (cytosol)
   Genes: WP_054255012.1 and WP_054255013.1

100. Molybdopterin adenylyltransferase, EC 2.7.7.75
   ATP + H+ + Molybdopterin → Adenylated molybdopterin + Diphosphate  (cytosol)
   Genes: WP_054257121.1 or WP_054257910.1

101. Bis-molybdenum cofactor synthase
   Molybdenum cofactor + Adenylated molybdopterin → AMP + Bis-molybdenum cofactor + Cu2+  (cytosol)
   Genes: WP_054255718.1

102. Bis-molybdopterin guanine dinucleotide synthase (single GDP)
   Bis-molybdenum cofactor + GTP + H+ → Bis-molybdopterin mono-guanine dinucleotide + Diphosphate  (cytosol)
   Genes: WP_054254904.1 or WP_054256790.1

103. Bis-molybdopterin guanine dinucleotide synthase
   Bis-molybdopterin mono-guanine dinucleotide + GTP + H+ → Bis-molybdopterin guanine dinucleotide + Diphosphate  (cytosol)
   Genes: WP_054254904.1 or WP_054256790.1

104. Molybdenum cofactor synthase
   2 H+ + Molybdate + Adenylated molybdopterin → AMP + Cu2+ + H2O + Molybdenum cofactor  (cytosol)
   Genes: WP_054255718.1

105. 3,4-Dihydroxy-2-butanone-4-phosphate synthase, EC 4.1.99.12
   D-Ribulose 5-phosphate → 3,4-dihydroxy-2-butanone 4-phosphate + Formate + H+  (cytosol)
   Genes: WP_054257149.1

106. Riboflavin synthase, EC 2.5.1.78
   4-(1-D-Ribitylamino)-5-aminouracil + 3,4-dihydroxy-2-butanone 4-phosphate → 6,7-Dimethyl-8-(1-D-ribityl)lumazine + 2 H2O + Phosphate  (cytosol)
   Genes: WP_054257079.1 or WP_054257416.1

107. Riboflavin synthase, EC 2.5.1.9
   2 6,7-Dimethyl-8-(1-D-ribityl)lumazine → 4-(1-D-Ribitylamino)-5-aminouracil + Riboflavin  (cytosol)
   Genes: WP_054257079.1

108. Riboflavin kinase, EC 2.7.1.26
   ATP + Riboflavin → ADP + FMN + H+  (cytosol)
   Genes: WP_054255822.1 or WP_054255938.1

109. FMN adenylyltransferase, EC 2.7.7.2
   ATP + FMN + H+ → FAD + Diphosphate  (cytosol)
   Genes: WP_054255822.1

110. FMN reductase, EC 1.5.1.42
   FMN + H+ + NADH → Reduced FMN + NAD+  (cytosol)
   Genes: WP_054255640.1 or WP_054256012.1 or WP_054257435.1

111. FMN reductase, EC 1.5.1.39
   FMN + H+ + NADPH → Reduced FMN + NADP+  (cytosol)
   Genes: WP_054255640.1 or WP_054256012.1

112. Erythrose 4-phosphate dehydrogenase, EC 1.2.1.72
   D-Erythrose 4-phosphate + H2O + NAD+ ⇌ 4-Phospho-D-erythronate + 2 H+ + NADH  (cytosol)
   Genes: WP_054255197.1

113. Erythronate 4-phosphate (4per) dehydrogenase, EC 1.1.1.290
   4-Phospho-D-erythronate + NAD+ ⇌ H+ + NADH + 2-Oxo-3-hydroxy-4-phosphobutanoate  (cytosol)

114. GDP diphosphokinase, EC 2.7.6.5
   ATP + GDP → AMP + H+ + Guanosine 3',5'-bis(diphosphate)  (cytosol)
   Genes: WP_054255560.1 or WP_054257658.1

115. Guanosine-3',5'-bis(diphosphate) 3'-diphosphatase, EC 3.1.7.2
   H2O + Guanosine 3',5'-bis(diphosphate) → GDP + Diphosphate  (cytosol)
   Genes: WP_054255560.1

116. Glutathione hydralase (periplasmic), EC 3.4.19, 3.4.19.13
   Reduced glutathione + H2O → Cys-Gly + L-Glutamate  (periplasm)

117. GTP cyclohydrolase I, EC 3.5.4.16
   GTP + H2O → 2-Amino-4-hydroxy-6-(erythro-1,2,3-trihydroxypropyl)dihydropteridine triphosphate + Formate + H+  (cytosol)
   Genes: WP_054254632.1

118. Dihydroneopterin triphosphate pyrophosphatase, EC 3.6.1.67
   2-Amino-4-hydroxy-6-(erythro-1,2,3-trihydroxypropyl)dihydropteridine triphosphate + H2O → Dihydroneopterin monophosphate + H+ + Diphosphate  (cytosol)
   Genes: WP_054254636.1 or WP_054254661.1 or WP_054254697.1 or WP_054255738.1 or WP_054256708.1 or WP_054256945.1 or WP_054257602.1

119. Dihydroneopterin monophosphate dephosphorylase, EC 3.6.1.-
   Dihydroneopterin monophosphate + H2O → Dihydroneopterin + Phosphate  (cytosol)
   Genes: WP_054254661.1 or WP_054254889.1 or WP_054255738.1 or WP_054256708.1 or WP_054256945.1 or WP_054257602.1

120. GTP cyclohydrolase II (25drapp), EC 3.5.4.25
   GTP + 3 H2O → 2,5-Diamino-6-(ribosylamino)-4-(3H)-pyrimidinone 5'-phosphate + Formate + 2 H+ + Diphosphate  (cytosol)

121. Diaminohydroxyphosphoribosylaminopryrimidine deaminase (25drapp), EC 3.5.4.26
   2,5-Diamino-6-(ribosylamino)-4-(3H)-pyrimidinone 5'-phosphate + H+ + H2O → 5-Amino-6-(5'-phosphoribosylamino)uracil + Ammonium  (cytosol)
   Genes: WP_054254830.1

122. 5-amino-6-(5-phosphoribosylamino)uracil reductase, EC 1.1.1.193
   5-Amino-6-(5'-phosphoribosylamino)uracil + H+ + NADPH → 5-Amino-6-(5'-phosphoribitylamino)uracil + NADP+  (cytosol)
   Genes: WP_054254830.1

123. Pyrimidine phosphatase, EC 3.1.3.-
   5-Amino-6-(5'-phosphoribitylamino)uracil + H2O → 4-(1-D-Ribitylamino)-5-aminouracil + Phosphate  (cytosol)
   Genes: WP_054257581.1

124. GTP diphosphokinase, EC 2.7.6.5
   ATP + GTP → AMP + Guanosine 3'-diphosphate 5'-triphosphate + H+  (cytosol)
   Genes: WP_054257658.1

125. Guanosine 3'-diphosphate 5'-triphosphate 3'-diphosphatase, EC 3.1.7.2
   Guanosine 3'-diphosphate 5'-triphosphate + H2O → GTP + Diphosphate  (cytosol)
   Genes: WP_054255560.1

126. Guanosine-5'-triphosphate,3'-diphosphate diphosphatase, EC 3.6.1.40
   Guanosine 3'-diphosphate 5'-triphosphate + H2O → H+ + Phosphate + Guanosine 3',5'-bis(diphosphate)  (cytosol)
   Genes: WP_054255735.1

127. Hydroxymethylpyrimidine kinase (ATP), EC 2.7.1.49
   4-Amino-5-hydroxymethyl-2-methylpyrimidine + ATP → 4-Amino-2-methyl-5-phosphomethylpyrimidine + ADP + H+  (cytosol)
   Genes: WP_054255501.1 or WP_054255662.1 or WP_054256091.1

128. Isochorismate synthase, EC 5.4.4.2
   Chorismate ⇌ Isochorismate  (cytosol)

129. Lipoyl(octanoyl) transferase
   H+ + Octanoyl-ACP (n-C8:0ACP) → Acyl carrier protein + Octanoate (protein bound)  (cytosol)
   Genes: WP_054256073.1

130. 3-methyl-2-oxobutanoate hydroxymethyltransferase, EC 2.1.2.11
   3-Methyl-2-oxobutanoate + H2O + 5,10-Methylenetetrahydrofolate → 2-Dehydropantoate + 5,6,7,8-Tetrahydrofolate  (cytosol)
   Genes: WP_054255492.1

131. 2-dehydropantoate 2-reductase, EC 1.1.1.169
   2-Dehydropantoate + H+ + NADPH → NADP+ + (R)-Pantoate  (cytosol)
   Genes: WP_054255748.1

132. NAD diphosphatase, EC 3.6.1.9
   H2O + NAD+ → AMP + 2 H+ + NMN  (cytosol)
   Genes: WP_054254959.1 or WP_054255987.1

133. Nicotinamide-nucleotide adenylyltransferase, EC 2.7.7.18
   ATP + H+ + NMN → NAD+ + Diphosphate  (cytosol)
   Genes: WP_054257007.1

134. NAD kinase, EC 2.7.1.23
   ATP + NAD+ → ADP + H+ + NADP+  (cytosol)
   Genes: WP_054254612.1

135. NAD synthase (nh3), EC 6.3.1.5
   ATP + Deamino-NAD+ + Ammonium → AMP + H+ + NAD+ + Diphosphate  (cytosol)
   Genes: WP_054255126.1 or WP_054255785.1

136. Nicotinic acid mononucleotide pyrophosphorylase, EC 6.3.4.21
   ATP + H2O + Nicotinate + 5-Phospho-alpha-D-ribose 1-diphosphate → ADP + Nicotinate D-ribonucleotide + Phosphate + Diphosphate  (cytosol)
   Genes: WP_054255094.1

137. Ribosylnicotinamide kinase, EC 2.7.1.22
   ATP + N Ribosylnicotinamide C11H15N2O5 → ADP + H+ + NMN  (cytosol)
   Genes: WP_054256567.1

138. O-succinylbenzoate-CoA synthase, EC 4.2.1.113
   2-Succinyl-6-hydroxy-2,4-cyclohexadiene-1-carboxylate → H2O + O-Succinylbenzoate  (cytosol)

139. O-succinylbenzoate-CoA ligase, EC 6.2.1.26
   ATP + CoA + O-Succinylbenzoate → AMP + Diphosphate + O-Succinylbenzoyl-CoA  (cytosol)
   Genes: WP_054255287.1

140. 1,4-dihydroxy-2-napthoyl-CoA synthase
   H+ + O-Succinylbenzoyl-CoA → 1,4-dihydroxy-2-napthoyl-CoA + H2O  (cytosol)

141. 1,4-dihydroxy-2-napthoyl-CoA thioesterase
   1,4-dihydroxy-2-napthoyl-CoA + H2O → CoA + 1,4-Dihydroxy-2-naphthoate + H+  (cytosol)
   Genes: WP_054257082.1

Subsystem: Cofactor and Prosthetic Group Biosynthesis